One subsystem of Results_151012_ethanol_0.25_iMM904_NADcorrected_1127_FTHFLm (tlawrence3/Tasmanian-Devil), a genome-scale metabolic model of Saccharomyces cerevisiae S288C: 9 reactions and 11 genes.
The model file names no subsystems; reactions are grouped by the subsystem or pathway that their identifiers have in BiGG, VMH, KEGG or MetaCyc, so a group may be only a fragment of its pathway.

reaction | equation | compartment | EC | gene rule | PMID
4-aminobutyrate transaminase | 4_Aminobutanoate + 2_Oxoglutarate => L_Glutamate + Succinic_semialdehyde | cytosol | 2.6.1.19 | UGA1 | -
Succinate-semialdehyde dehydrogenase (NADP) | H2O + NADP+ + Succinic_semialdehyde => 2 H + Nicotinamide adenine dinucleotide phosphate reduced + Succinate | cytosol | 1.2.1.16, 1.2.1.79 | UGA2 | -
Acteylornithine transaminase  irreversible  mitochondrial | N Acetyl L glutamate 5 semialdehyde + L_Glutamate => N2 Acetyl L ornithine + 2_Oxoglutarate | mitochondrion | 2.6.1.11 | ARG8 | -
Ornithine transacetylase  irreversible  mitochondrial | N2 Acetyl L ornithine + L_Glutamate => N Acetyl L glutamate + Ornithine | mitochondrion | 2.3.1.35 | ARG7 | -
Acetylglutamate kinase  mitochondrial | N Acetyl L glutamate + ATP => N Acetyl L glutamyl 5 phosphate + ADP | mitochondrion | 2.7.2.8 | ARG56 | -
Argininosuccinate lyase | N omega L Arginino succinate <=> L_Arginine + Fumarate | cytosol | 4.3.2.1 | ARG4 | -
Carbamoyl-phosphate synthase (glutamine-hydrolysing) | 2 ATP + L_Glutamine + H2O + Bicarbonate => 2 ADP + Carbamoyl_phosphate + L_Glutamate + 2 H + Phosphate | cytosol | 6.3.5.5 | (CPA2 and CPA1) or URA2 | -
Ornithine Decarboxylase | H + Ornithine => CO2 + Putrescine | cytosol | 4.1.1.17 | SPE1 | -
Proline oxidase  NAD   mitochondrial | NAD+ + L_Proline => 1 Pyrroline 5 carboxylate + 2 H + Nicotinamide adenine dinucleotide reduced | mitochondrion | 1.5.1.2, 1.5.99.8 | PUT1 | -

Subsystem: Arginine and proline metabolism